# Fatty acid metabolism - Chlamydia trachomatis L2b/UCH-2
KEGG pathway ctru01212
Organism: Chlamydia trachomatis L2b/UCH-2 (Prokaryotes > Bacteria > Chlamydiota > Chlamydia)
The steps and any description are KEGG's general ones. This genome's genes are matched to them by orthology.
Class: Pathway map

Fatty acid biosynthesis, elongation (module M00083, complete in this genome)
(1) Acetyl-[acyl-carrier protein] + Malonyl-[acyl-carrier protein] => Acetoacetyl-[acp]. Acetyl-[acyl-carrier protein] + Malonyl-[acyl-carrier protein] <=> Acetoacetyl-[acp] + CO2 + Acyl-carrier protein (R04355, EC 2.3.1.179). Catalysed by 3-oxoacyl-[acyl-carrier-protein] synthase II: L2BUCH2_00818.
(2) Acetoacetyl-[acp] => (3R)-3-Hydroxybutanoyl-[acyl-carrier protein]. (3R)-3-Hydroxybutanoyl-[acyl-carrier protein] + NADP+ <=> Acetoacetyl-[acp] + NADPH + H+ (R04533, EC 1.1.1.100). Catalysed by 3-oxoacyl-[acyl-carrier protein] reductase: L2BUCH2_00242.
(3) (3R)-3-Hydroxybutanoyl-[acyl-carrier protein] => But-2-enoyl-[acyl-carrier protein]. (3R)-3-Hydroxybutanoyl-[acyl-carrier protein] <=> But-2-enoyl-[acyl-carrier protein] + H2O (R04428, EC 4.2.1.59). Catalysed by 3-hydroxyacyl-[acyl-carrier-protein] dehydratase: L2BUCH2_00558.
(4) But-2-enoyl-[acyl-carrier protein] => Butyryl-[acp]. Butyryl-[acp] + NAD+ <=> But-2-enoyl-[acyl-carrier protein] + NADH + H+ (R04429, EC 1.3.1.9). Catalysed by enoyl-[acyl-carrier protein] reductase I: L2BUCH2_00105. Alternatively: Butyryl-[acp] + NADP+ <=> But-2-enoyl-[acyl-carrier protein] + NADPH + H+ (R04430, EC 1.3.1.10). Catalysed by enoyl-[acyl-carrier protein] reductase I: L2BUCH2_00105.
(5) Butyryl-[acp] + Malonyl-[acyl-carrier protein] => 3-Oxohexanoyl-[acp]. Butyryl-[acp] + Malonyl-[acyl-carrier protein] <=> 3-Oxohexanoyl-[acp] + CO2 + Acyl-carrier protein (R04952, EC 2.3.1.179). Catalysed by 3-oxoacyl-[acyl-carrier-protein] synthase II: L2BUCH2_00818.
(6) 3-Oxohexanoyl-[acp] => (3R)-3-Hydroxyhexanoyl-[acyl-carrier protein]. (3R)-3-Hydroxyhexanoyl-[acyl-carrier protein] + NADP+ <=> 3-Oxohexanoyl-[acp] + NADPH + H+ (R04953, EC 1.1.1.100). Catalysed by 3-oxoacyl-[acyl-carrier protein] reductase: L2BUCH2_00242.
(7) (3R)-3-Hydroxyhexanoyl-[acyl-carrier protein] => trans-Hex-2-enoyl-[acp]. (3R)-3-Hydroxyhexanoyl-[acyl-carrier protein] <=> trans-Hex-2-enoyl-[acp] + H2O (R04954, EC 4.2.1.59). Catalysed by 3-hydroxyacyl-[acyl-carrier-protein] dehydratase: L2BUCH2_00558.
(8) trans-Hex-2-enoyl-[acp] => Hexanoyl-[acp]. Hexanoyl-[acp] + NAD+ <=> trans-Hex-2-enoyl-[acp] + NADH + H+ (R04955, EC 1.3.1.9). Catalysed by enoyl-[acyl-carrier protein] reductase I: L2BUCH2_00105. Alternatively: Hexanoyl-[acp] + NADP+ <=> trans-Hex-2-enoyl-[acp] + NADPH + H+ (R04956, EC 1.3.1.10). Catalysed by enoyl-[acyl-carrier protein] reductase I: L2BUCH2_00105.
(9) Hexanoyl-[acp] + Malonyl-[acyl-carrier protein] => 3-Oxooctanoyl-[acp]. Hexanoyl-[acp] + Malonyl-[acyl-carrier protein] <=> 3-Oxooctanoyl-[acp] + CO2 + Acyl-carrier protein (R04957, EC 2.3.1.179). Catalysed by 3-oxoacyl-[acyl-carrier-protein] synthase II: L2BUCH2_00818.
(10) 3-Oxooctanoyl-[acp] => (3R)-3-Hydroxyoctanoyl-[acyl-carrier protein]. (3R)-3-Hydroxyoctanoyl-[acyl-carrier protein] + NADP+ <=> 3-Oxooctanoyl-[acp] + NADPH + H+ (R04536, EC 1.1.1.100). Catalysed by 3-oxoacyl-[acyl-carrier protein] reductase: L2BUCH2_00242.
(11) (3R)-3-Hydroxyoctanoyl-[acyl-carrier protein] => trans-Oct-2-enoyl-[acp]. (3R)-3-Hydroxyoctanoyl-[acyl-carrier protein] <=> trans-Oct-2-enoyl-[acp] + H2O (R04537, EC 4.2.1.59). Catalysed by 3-hydroxyacyl-[acyl-carrier-protein] dehydratase: L2BUCH2_00558.
(12) trans-Oct-2-enoyl-[acp] => Octanoyl-[acp]. Octanoyl-[acp] + NAD+ <=> trans-Oct-2-enoyl-[acp] + NADH + H+ (R04958, EC 1.3.1.9). Catalysed by enoyl-[acyl-carrier protein] reductase I: L2BUCH2_00105. Alternatively: Octanoyl-[acp] + NADP+ <=> trans-Oct-2-enoyl-[acp] + NADPH + H+ (R04959, EC 1.3.1.10). Catalysed by enoyl-[acyl-carrier protein] reductase I: L2BUCH2_00105.
(13) Octanoyl-[acp] + Malonyl-[acyl-carrier protein] => 3-Oxodecanoyl-[acp]. Octanoyl-[acp] + Malonyl-[acyl-carrier protein] <=> 3-Oxodecanoyl-[acp] + CO2 + Acyl-carrier protein (R04960, EC 2.3.1.179). Catalysed by 3-oxoacyl-[acyl-carrier-protein] synthase II: L2BUCH2_00818.
(14) 3-Oxodecanoyl-[acp] => (3R)-3-Hydroxydecanoyl-[acyl-carrier protein]. (3R)-3-Hydroxydecanoyl-[acyl-carrier protein] + NADP+ <=> 3-Oxodecanoyl-[acp] + NADPH (R04534, EC 1.1.1.100). Catalysed by 3-oxoacyl-[acyl-carrier protein] reductase: L2BUCH2_00242.
(15) (3R)-3-Hydroxydecanoyl-[acyl-carrier protein] => trans-Dec-2-enoyl-[acp]. (3R)-3-Hydroxydecanoyl-[acyl-carrier protein] <=> trans-Dec-2-enoyl-[acp] + H2O (R04535, EC 4.2.1.59). Catalysed by 3-hydroxyacyl-[acyl-carrier-protein] dehydratase: L2BUCH2_00558.
(16) trans-Dec-2-enoyl-[acp] => Decanoyl-[acp]. Decanoyl-[acp] + NAD+ <=> trans-Dec-2-enoyl-[acp] + NADH + H+ (R04961, EC 1.3.1.9). Catalysed by enoyl-[acyl-carrier protein] reductase I: L2BUCH2_00105. Alternatively: Decanoyl-[acp] + NADP+ <=> trans-Dec-2-enoyl-[acp] + NADPH + H+ (R04962, EC 1.3.1.10). Catalysed by enoyl-[acyl-carrier protein] reductase I: L2BUCH2_00105.
(17) Decanoyl-[acp] + Malonyl-[acyl-carrier protein] => 3-Oxododecanoyl-[acp]. Decanoyl-[acp] + Malonyl-[acyl-carrier protein] <=> 3-Oxododecanoyl-[acp] + CO2 + Acyl-carrier protein (R04963, EC 2.3.1.179). Catalysed by 3-oxoacyl-[acyl-carrier-protein] synthase II: L2BUCH2_00818.
(18) 3-Oxododecanoyl-[acp] => (3R)-3-Hydroxydodecanoyl-[acyl-carrier protein]. (3R)-3-Hydroxydodecanoyl-[acyl-carrier protein] + NADP+ <=> 3-Oxododecanoyl-[acp] + NADPH + H+ (R04964, EC 1.1.1.100). Catalysed by 3-oxoacyl-[acyl-carrier protein] reductase: L2BUCH2_00242.
(19) (3R)-3-Hydroxydodecanoyl-[acyl-carrier protein] => trans-Dodec-2-enoyl-[acp]. (3R)-3-Hydroxydodecanoyl-[acyl-carrier protein] <=> trans-Dodec-2-enoyl-[acp] + H2O (R04965, EC 4.2.1.59). Catalysed by 3-hydroxyacyl-[acyl-carrier-protein] dehydratase: L2BUCH2_00558.
(20) trans-Dodec-2-enoyl-[acp] => Dodecanoyl-[acyl-carrier protein]. Dodecanoyl-[acyl-carrier protein] + NAD+ <=> trans-Dodec-2-enoyl-[acp] + NADH + H+ (R04724, EC 1.3.1.9). Catalysed by enoyl-[acyl-carrier protein] reductase I: L2BUCH2_00105. Alternatively: Dodecanoyl-[acyl-carrier protein] + NADP+ <=> trans-Dodec-2-enoyl-[acp] + NADPH + H+ (R04725, EC 1.3.1.10). Catalysed by enoyl-[acyl-carrier protein] reductase I: L2BUCH2_00105.
(21) Dodecanoyl-[acyl-carrier protein] + Malonyl-[acyl-carrier protein] => 3-Oxotetradecanoyl-[acp]. Dodecanoyl-[acyl-carrier protein] + Malonyl-[acyl-carrier protein] <=> 3-Oxotetradecanoyl-[acp] + CO2 + Acyl-carrier protein (R04726, EC 2.3.1.179). Catalysed by 3-oxoacyl-[acyl-carrier-protein] synthase II: L2BUCH2_00818.
(22) 3-Oxotetradecanoyl-[acp] => (3R)-3-Hydroxytetradecanoyl-[acyl-carrier protein]. (3R)-3-Hydroxytetradecanoyl-[acyl-carrier protein] + NADP+ <=> 3-Oxotetradecanoyl-[acp] + NADPH + H+ (R04566, EC 1.1.1.100). Catalysed by 3-oxoacyl-[acyl-carrier protein] reductase: L2BUCH2_00242.
(23) (3R)-3-Hydroxytetradecanoyl-[acyl-carrier protein] => trans-Tetradec-2-enoyl-[acp]. (3R)-3-Hydroxytetradecanoyl-[acyl-carrier protein] <=> trans-Tetradec-2-enoyl-[acp] + H2O (R04568, EC 4.2.1.59). Catalysed by 3-hydroxyacyl-[acyl-carrier-protein] dehydratase: L2BUCH2_00558.
(24) trans-Tetradec-2-enoyl-[acp] => Tetradecanoyl-[acp]. Tetradecanoyl-[acp] + NAD+ <=> trans-Tetradec-2-enoyl-[acp] + NADH + H+ (R04966, EC 1.3.1.9). Catalysed by enoyl-[acyl-carrier protein] reductase I: L2BUCH2_00105. Alternatively: Tetradecanoyl-[acp] + NADP+ <=> trans-Tetradec-2-enoyl-[acp] + NADPH + H+ (R04967, EC 1.3.1.10). Catalysed by enoyl-[acyl-carrier protein] reductase I: L2BUCH2_00105.
(25) Tetradecanoyl-[acp] + Malonyl-[acyl-carrier protein] => 3-Oxohexadecanoyl-[acp]. Tetradecanoyl-[acp] + Malonyl-[acyl-carrier protein] <=> 3-Oxohexadecanoyl-[acp] + CO2 + Acyl-carrier protein (R04968, EC 2.3.1.179). Catalysed by 3-oxoacyl-[acyl-carrier-protein] synthase II: L2BUCH2_00818.
(26) 3-Oxohexadecanoyl-[acp] => (3R)-3-Hydroxypalmitoyl-[acyl-carrier protein]. (3R)-3-Hydroxypalmitoyl-[acyl-carrier protein] + NADP+ <=> 3-Oxohexadecanoyl-[acp] + NADPH + H+ (R04543, EC 1.1.1.100). Catalysed by 3-oxoacyl-[acyl-carrier protein] reductase: L2BUCH2_00242.
(27) (3R)-3-Hydroxypalmitoyl-[acyl-carrier protein] => trans-Hexadec-2-enoyl-[acp]. (3R)-3-Hydroxypalmitoyl-[acyl-carrier protein] <=> trans-Hexadec-2-enoyl-[acp] + H2O (R04544, EC 4.2.1.59). Catalysed by 3-hydroxyacyl-[acyl-carrier-protein] dehydratase: L2BUCH2_00558.
(28) trans-Hexadec-2-enoyl-[acp] => Hexadecanoyl-[acp]. Hexadecanoyl-[acp] + NAD+ <=> trans-Hexadec-2-enoyl-[acp] + NADH + H+ (R04969, EC 1.3.1.9). Catalysed by enoyl-[acyl-carrier protein] reductase I: L2BUCH2_00105. Alternatively: Hexadecanoyl-[acp] + NADP+ <=> trans-Hexadec-2-enoyl-[acp] + NADPH + H+ (R04970, EC 1.3.1.10). Catalysed by enoyl-[acyl-carrier protein] reductase I: L2BUCH2_00105.

Fatty acid biosynthesis, initiation (module M00082, complete in this genome)
(1) Acetyl-CoA => Malonyl-CoA. ATP + Acetyl-CoA + HCO3- <=> ADP + Orthophosphate + Malonyl-CoA (R00742, EC 6.4.1.2). Catalysed by acetyl-CoA carboxylase, biotin carboxylase subunit: L2BUCH2_00126; acetyl-CoA carboxylase carboxyl transferase subunit alpha: L2BUCH2_00270; acetyl-CoA carboxylase carboxyl transferase subunit beta: L2BUCH2_00298; acetyl-CoA carboxylase biotin carboxyl carrier protein: L2BUCH2_00125.
(2) Malonyl-CoA => Malonyl-[acyl-carrier protein]. Malonyl-CoA + Acyl-carrier protein <=> CoA + Malonyl-[acyl-carrier protein] (R01626, EC 2.3.1.39). Catalysed by [acyl-carrier-protein] S-malonyltransferase: L2BUCH2_00243.
(3) From the substrate of step 1: Acetyl-CoA => Acetyl-[acyl-carrier protein]. Reaction R01624. No gene is listed for this step.
(4) Acetyl-[acyl-carrier protein] + Malonyl-[acyl-carrier protein] => Acetoacetyl-[acp]. Reaction R04355 (L2BUCH2_00818), as in step 1 of module M00083.
  Alternative to steps 3-4: Acetyl-CoA + Malonyl-[acyl-carrier protein] => Acetoacetyl-[acp]. Acetyl-CoA + Malonyl-[acyl-carrier protein] <=> Acetoacetyl-[acp] + CoA + CO2 (R10707, EC 2.3.1.180). Catalysed by 3-oxoacyl-[acyl-carrier-protein] synthase III: L2BUCH2_00244.

Further reactions
  Hexadecanoyl-[acp] => 3-Oxostearoyl-[acp]. Hexadecanoyl-[acp] + Malonyl-[acyl-carrier protein] <=> 3-Oxostearoyl-[acp] + Acyl-carrier protein + CO2 (R07762, EC 2.3.1.179). Catalysed by 3-oxoacyl-[acyl-carrier-protein] synthase II: L2BUCH2_00818.
  3-Oxostearoyl-[acp] => (3R)-3-Hydroxyoctadecanoyl-[acyl-carrier protein]. 3-Oxostearoyl-[acp] + NADPH + H+ <=> (3R)-3-Hydroxyoctadecanoyl-[acyl-carrier protein] + NADP+ (R07763, EC 1.1.1.100). Catalysed by 3-oxoacyl-[acyl-carrier protein] reductase: L2BUCH2_00242.
  (3R)-3-Hydroxyoctadecanoyl-[acyl-carrier protein] => (2E)-Octadecenoyl-[acp]. (3R)-3-Hydroxyoctadecanoyl-[acyl-carrier protein] <=> (2E)-Octadecenoyl-[acp] + H2O (R07764, EC 2.3.1.-, 4.2.1.-). Catalysed by 3-hydroxyacyl-[acyl-carrier-protein] dehydratase: L2BUCH2_00558.
  (2E)-Octadecenoyl-[acp] => Octadecanoyl-[acyl-carrier protein]. (2E)-Octadecenoyl-[acp] + NADH + H+ <=> Octadecanoyl-[acyl-carrier protein] + NAD+ (R07765, EC 1.3.1.9). Catalysed by enoyl-[acyl-carrier protein] reductase I: L2BUCH2_00105.

Modules complete in this genome
  Fatty acid biosynthesis, initiation (M00082)
  Fatty acid biosynthesis, elongation (M00083)

Related pathways
  Citrate cycle (TCA cycle)
